A KEGG organism pathway
Organism: Natrarchaeobaculum sulfurireducens AArc1 (Prokaryotes > Archaea > Methanobacteriota > Natrarchaeobaculum)
The steps and any description are KEGG's general ones. This genome's genes are matched to them by orthology.

Reactions
* 2-Hydroxycyclohexane-1-carbonyl-CoA => 2-Oxocyclohexane-1-carbonyl-CoA. 2-Hydroxycyclohexane-1-carbonyl-CoA + NAD+ <=> 2-Oxocyclohexane-1-carbonyl-CoA + NADH + H+ (R05582, EC 1.1.1.-). Catalysed by 2-hydroxycyclohexanecarboxyl-CoA dehydrogenase: AArc1_0971.
* 3-Oxoadipyl-CoA => Succinyl-CoA + Acetyl-CoA. Succinyl-CoA + Acetyl-CoA <=> CoA + 3-Oxoadipyl-CoA (R00829, EC 2.3.1.16). Catalysed by acetyl-CoA acyltransferase: AArc1_0972, AArc1_3254, AArc1_5058.
* 3-Oxopimeloyl-CoA => Glutaryl-CoA. 3-Oxopimeloyl-CoA + CoA <=> Glutaryl-CoA + Acetyl-CoA (R05586, EC 2.3.1.16). Catalysed by acetyl-CoA acyltransferase: AArc1_0972, AArc1_3254, AArc1_5058.
* Glutaryl-CoA => Crotonoyl-CoA. Glutaryl-CoA + Electron-transferring flavoprotein <=> Crotonoyl-CoA + Reduced electron-transferring flavoprotein + CO2 (R02488, EC 1.3.8.6). Catalysed by glutaryl-CoA dehydrogenase: AArc1_0920.
* (S)-3-Hydroxybutanoyl-CoA => Acetoacetyl-CoA. (S)-3-Hydroxybutanoyl-CoA + NADP+ <=> Acetoacetyl-CoA + NADPH + H+ (R01976, EC 1.1.1.157). Catalysed by 3-hydroxybutyryl-CoA dehydrogenase: AArc1_0664, AArc1_5059.
* Acetoacetyl-CoA => Acetyl-CoA. 2 Acetyl-CoA <=> CoA + Acetoacetyl-CoA (R00238, EC 2.3.1.16, 2.3.1.9). Catalysed by acetyl-CoA C-acetyltransferase: AArc1_0663, AArc1_1977, AArc1_2484, AArc1_2626, AArc1_3045; acetyl-CoA acyltransferase: AArc1_0972, AArc1_3254, AArc1_5058.

Name of this pathway: Benzoate degradation - Natrarchaeobaculum sulfurireducens AArc1
KEGG pathway nan00362
Class: Metabolism > Xenobiotics biodegradation and metabolism
